# Metabolic pathways - Pullulanibacillus sp. KACC 23026 (part 1 of 7)
KEGG pathway puk01100
Organism: Pullulanibacillus sp. KACC 23026 (Prokaryotes > Bacteria > Bacilli > Pullulanibacillus)
Genes are placed on KEGG's reference pathway by orthology. The organism may not use every step.
Class: Pathway map

Fatty acid biosynthesis, elongation (module M00083, complete in this genome):
1. Acetyl-[acyl-carrier protein] + Malonyl-[acyl-carrier protein] <=> Acetoacetyl-[acp]. Acetyl-[acyl-carrier protein] + Malonyl-[acyl-carrier protein] <=> Acetoacetyl-[acp] + CO2 + Acyl-carrier protein (R04355, EC 2.3.1.179). Catalysed by 3-oxoacyl-[acyl-carrier-protein] synthase II: PU629_12470, fabF (PU629_12580), fabF (PU629_17645), fabF (PU629_20000).
2. Acetoacetyl-[acp] <=> (3R)-3-Hydroxybutanoyl-[acyl-carrier protein]. (3R)-3-Hydroxybutanoyl-[acyl-carrier protein] + NADP+ <=> Acetoacetyl-[acp] + NADPH + H+ (R04533, EC 1.1.1.100). Catalysed by 3-oxoacyl-[acyl-carrier protein] reductase: PU629_02595, PU629_05830, PU629_09885, PU629_11530, PU629_11660, PU629_15530, fabG (PU629_15855).
3. (3R)-3-Hydroxybutanoyl-[acyl-carrier protein] <=> But-2-enoyl-[acyl-carrier protein]. (3R)-3-Hydroxybutanoyl-[acyl-carrier protein] <=> But-2-enoyl-[acyl-carrier protein] + H2O (R04428, EC 4.2.1.59). Catalysed by 3-hydroxyacyl-[acyl-carrier-protein] dehydratase: fabZ (PU629_01895).
4. But-2-enoyl-[acyl-carrier protein] <=> Butyryl-[acp]. Butyryl-[acp] + NAD+ <=> But-2-enoyl-[acyl-carrier protein] + NADH + H+ (R04429, EC 1.3.1.9). Catalysed by enoyl-[acyl-carrier protein] reductase I: fabI (PU629_17515). Alternatively: Butyryl-[acp] + NADP+ <=> But-2-enoyl-[acyl-carrier protein] + NADPH + H+ (R04430, EC 1.3.1.10, 1.3.1.104). Catalysed by enoyl-[acyl-carrier protein] reductase I: fabI; enoyl-[acyl-carrier protein] reductase III: PU629_11165, fabL (PU629_12465), fabL (PU629_17860).
5. Butyryl-[acp] + Malonyl-[acyl-carrier protein] <=> 3-Oxohexanoyl-[acp]. Butyryl-[acp] + Malonyl-[acyl-carrier protein] <=> 3-Oxohexanoyl-[acp] + CO2 + Acyl-carrier protein (R04952, EC 2.3.1.179). Catalysed by 3-oxoacyl-[acyl-carrier-protein] synthase II: PU629_12470, fabF.
6. 3-Oxohexanoyl-[acp] <=> (3R)-3-Hydroxyhexanoyl-[acyl-carrier protein]. (3R)-3-Hydroxyhexanoyl-[acyl-carrier protein] + NADP+ <=> 3-Oxohexanoyl-[acp] + NADPH + H+ (R04953, EC 1.1.1.100). Catalysed by 3-oxoacyl-[acyl-carrier protein] reductase: PU629_02595, PU629_05830, PU629_09885, PU629_11530, PU629_11660, PU629_15530, fabG.
7. (3R)-3-Hydroxyhexanoyl-[acyl-carrier protein] <=> trans-Hex-2-enoyl-[acp]. (3R)-3-Hydroxyhexanoyl-[acyl-carrier protein] <=> trans-Hex-2-enoyl-[acp] + H2O (R04954, EC 4.2.1.59). Catalysed by 3-hydroxyacyl-[acyl-carrier-protein] dehydratase: fabZ.
8. trans-Hex-2-enoyl-[acp] <=> Hexanoyl-[acp]. Hexanoyl-[acp] + NAD+ <=> trans-Hex-2-enoyl-[acp] + NADH + H+ (R04955, EC 1.3.1.9). Catalysed by enoyl-[acyl-carrier protein] reductase I: fabI. Alternatively: Hexanoyl-[acp] + NADP+ <=> trans-Hex-2-enoyl-[acp] + NADPH + H+ (R04956, EC 1.3.1.10, 1.3.1.104). Catalysed by enoyl-[acyl-carrier protein] reductase I: fabI; enoyl-[acyl-carrier protein] reductase III: PU629_11165, fabL.
9. Hexanoyl-[acp] + Malonyl-[acyl-carrier protein] <=> 3-Oxooctanoyl-[acp]. Hexanoyl-[acp] + Malonyl-[acyl-carrier protein] <=> 3-Oxooctanoyl-[acp] + CO2 + Acyl-carrier protein (R04957, EC 2.3.1.179). Catalysed by 3-oxoacyl-[acyl-carrier-protein] synthase II: PU629_12470, fabF.
10. 3-Oxooctanoyl-[acp] <=> (3R)-3-Hydroxyoctanoyl-[acyl-carrier protein]. (3R)-3-Hydroxyoctanoyl-[acyl-carrier protein] + NADP+ <=> 3-Oxooctanoyl-[acp] + NADPH + H+ (R04536, EC 1.1.1.100). Catalysed by 3-oxoacyl-[acyl-carrier protein] reductase: PU629_02595, PU629_05830, PU629_09885, PU629_11530, PU629_11660, PU629_15530, fabG.
11. (3R)-3-Hydroxyoctanoyl-[acyl-carrier protein] <=> trans-Oct-2-enoyl-[acp]. (3R)-3-Hydroxyoctanoyl-[acyl-carrier protein] <=> trans-Oct-2-enoyl-[acp] + H2O (R04537, EC 4.2.1.59). Catalysed by 3-hydroxyacyl-[acyl-carrier-protein] dehydratase: fabZ.
12. trans-Oct-2-enoyl-[acp] <=> Octanoyl-[acp]. Octanoyl-[acp] + NAD+ <=> trans-Oct-2-enoyl-[acp] + NADH + H+ (R04958, EC 1.3.1.9). Catalysed by enoyl-[acyl-carrier protein] reductase I: fabI. Alternatively: Octanoyl-[acp] + NADP+ <=> trans-Oct-2-enoyl-[acp] + NADPH + H+ (R04959, EC 1.3.1.10, 1.3.1.104). Catalysed by enoyl-[acyl-carrier protein] reductase I: fabI; enoyl-[acyl-carrier protein] reductase III: PU629_11165, fabL.
13. Octanoyl-[acp] + Malonyl-[acyl-carrier protein] <=> 3-Oxodecanoyl-[acp]. Octanoyl-[acp] + Malonyl-[acyl-carrier protein] <=> 3-Oxodecanoyl-[acp] + CO2 + Acyl-carrier protein (R04960, EC 2.3.1.179). Catalysed by 3-oxoacyl-[acyl-carrier-protein] synthase II: PU629_12470, fabF.
14. 3-Oxodecanoyl-[acp] <=> (3R)-3-Hydroxydecanoyl-[acyl-carrier protein]. (3R)-3-Hydroxydecanoyl-[acyl-carrier protein] + NADP+ <=> 3-Oxodecanoyl-[acp] + NADPH (R04534, EC 1.1.1.100). Catalysed by 3-oxoacyl-[acyl-carrier protein] reductase: PU629_02595, PU629_05830, PU629_09885, PU629_11530, PU629_11660, PU629_15530, fabG.
15. (3R)-3-Hydroxydecanoyl-[acyl-carrier protein] <=> trans-Dec-2-enoyl-[acp]. (3R)-3-Hydroxydecanoyl-[acyl-carrier protein] <=> trans-Dec-2-enoyl-[acp] + H2O (R04535, EC 4.2.1.59). Catalysed by 3-hydroxyacyl-[acyl-carrier-protein] dehydratase: fabZ.
16. trans-Dec-2-enoyl-[acp] <=> Decanoyl-[acp]. Decanoyl-[acp] + NAD+ <=> trans-Dec-2-enoyl-[acp] + NADH + H+ (R04961, EC 1.3.1.9). Catalysed by enoyl-[acyl-carrier protein] reductase I: fabI. Alternatively: Decanoyl-[acp] + NADP+ <=> trans-Dec-2-enoyl-[acp] + NADPH + H+ (R04962, EC 1.3.1.10, 1.3.1.104). Catalysed by enoyl-[acyl-carrier protein] reductase I: fabI; enoyl-[acyl-carrier protein] reductase III: PU629_11165, fabL.
17. Decanoyl-[acp] + Malonyl-[acyl-carrier protein] <=> 3-Oxododecanoyl-[acp]. Decanoyl-[acp] + Malonyl-[acyl-carrier protein] <=> 3-Oxododecanoyl-[acp] + CO2 + Acyl-carrier protein (R04963, EC 2.3.1.179). Catalysed by 3-oxoacyl-[acyl-carrier-protein] synthase II: PU629_12470, fabF.
18. 3-Oxododecanoyl-[acp] <=> (3R)-3-Hydroxydodecanoyl-[acyl-carrier protein]. (3R)-3-Hydroxydodecanoyl-[acyl-carrier protein] + NADP+ <=> 3-Oxododecanoyl-[acp] + NADPH + H+ (R04964, EC 1.1.1.100). Catalysed by 3-oxoacyl-[acyl-carrier protein] reductase: PU629_02595, PU629_05830, PU629_09885, PU629_11530, PU629_11660, PU629_15530, fabG.
19. (3R)-3-Hydroxydodecanoyl-[acyl-carrier protein] <=> trans-Dodec-2-enoyl-[acp]. (3R)-3-Hydroxydodecanoyl-[acyl-carrier protein] <=> trans-Dodec-2-enoyl-[acp] + H2O (R04965, EC 4.2.1.59). Catalysed by 3-hydroxyacyl-[acyl-carrier-protein] dehydratase: fabZ.
20. trans-Dodec-2-enoyl-[acp] <=> Dodecanoyl-[acyl-carrier protein]. Dodecanoyl-[acyl-carrier protein] + NAD+ <=> trans-Dodec-2-enoyl-[acp] + NADH + H+ (R04724, EC 1.3.1.9). Catalysed by enoyl-[acyl-carrier protein] reductase I: fabI. Alternatively: Dodecanoyl-[acyl-carrier protein] + NADP+ <=> trans-Dodec-2-enoyl-[acp] + NADPH + H+ (R04725, EC 1.3.1.10, 1.3.1.104). Catalysed by enoyl-[acyl-carrier protein] reductase I: fabI; enoyl-[acyl-carrier protein] reductase III: PU629_11165, fabL.
21. Dodecanoyl-[acyl-carrier protein] + Malonyl-[acyl-carrier protein] <=> 3-Oxotetradecanoyl-[acp]. Dodecanoyl-[acyl-carrier protein] + Malonyl-[acyl-carrier protein] <=> 3-Oxotetradecanoyl-[acp] + CO2 + Acyl-carrier protein (R04726, EC 2.3.1.179). Catalysed by 3-oxoacyl-[acyl-carrier-protein] synthase II: PU629_12470, fabF.
22. 3-Oxotetradecanoyl-[acp] <=> (3R)-3-Hydroxytetradecanoyl-[acyl-carrier protein]. (3R)-3-Hydroxytetradecanoyl-[acyl-carrier protein] + NADP+ <=> 3-Oxotetradecanoyl-[acp] + NADPH + H+ (R04566, EC 1.1.1.100). Catalysed by 3-oxoacyl-[acyl-carrier protein] reductase: PU629_02595, PU629_05830, PU629_09885, PU629_11530, PU629_11660, PU629_15530, fabG.
23. (3R)-3-Hydroxytetradecanoyl-[acyl-carrier protein] <=> trans-Tetradec-2-enoyl-[acp]. (3R)-3-Hydroxytetradecanoyl-[acyl-carrier protein] <=> trans-Tetradec-2-enoyl-[acp] + H2O (R04568, EC 4.2.1.59). Catalysed by 3-hydroxyacyl-[acyl-carrier-protein] dehydratase: fabZ.
24. trans-Tetradec-2-enoyl-[acp] <=> Tetradecanoyl-[acp]. Tetradecanoyl-[acp] + NAD+ <=> trans-Tetradec-2-enoyl-[acp] + NADH + H+ (R04966, EC 1.3.1.9). Catalysed by enoyl-[acyl-carrier protein] reductase I: fabI. Alternatively: Tetradecanoyl-[acp] + NADP+ <=> trans-Tetradec-2-enoyl-[acp] + NADPH + H+ (R04967, EC 1.3.1.10, 1.3.1.104). Catalysed by enoyl-[acyl-carrier protein] reductase I: fabI; enoyl-[acyl-carrier protein] reductase III: PU629_11165, fabL.
25. Tetradecanoyl-[acp] + Malonyl-[acyl-carrier protein] <=> 3-Oxohexadecanoyl-[acp]. Tetradecanoyl-[acp] + Malonyl-[acyl-carrier protein] <=> 3-Oxohexadecanoyl-[acp] + CO2 + Acyl-carrier protein (R04968, EC 2.3.1.179). Catalysed by 3-oxoacyl-[acyl-carrier-protein] synthase II: PU629_12470, fabF.
26. 3-Oxohexadecanoyl-[acp] <=> (3R)-3-Hydroxypalmitoyl-[acyl-carrier protein]. (3R)-3-Hydroxypalmitoyl-[acyl-carrier protein] + NADP+ <=> 3-Oxohexadecanoyl-[acp] + NADPH + H+ (R04543, EC 1.1.1.100). Catalysed by 3-oxoacyl-[acyl-carrier protein] reductase: PU629_02595, PU629_05830, PU629_09885, PU629_11530, PU629_11660, PU629_15530, fabG.
27. (3R)-3-Hydroxypalmitoyl-[acyl-carrier protein] <=> trans-Hexadec-2-enoyl-[acp]. (3R)-3-Hydroxypalmitoyl-[acyl-carrier protein] <=> trans-Hexadec-2-enoyl-[acp] + H2O (R04544, EC 4.2.1.59). Catalysed by 3-hydroxyacyl-[acyl-carrier-protein] dehydratase: fabZ.
28. trans-Hexadec-2-enoyl-[acp] <=> Hexadecanoyl-[acp]. Hexadecanoyl-[acp] + NAD+ <=> trans-Hexadec-2-enoyl-[acp] + NADH + H+ (R04969, EC 1.3.1.9). Catalysed by enoyl-[acyl-carrier protein] reductase I: fabI. Alternatively: Hexadecanoyl-[acp] + NADP+ <=> trans-Hexadec-2-enoyl-[acp] + NADPH + H+ (R04970, EC 1.3.1.10, 1.3.1.104). Catalysed by enoyl-[acyl-carrier protein] reductase I: fabI; enoyl-[acyl-carrier protein] reductase III: PU629_11165, fabL.

Citrate cycle (TCA cycle, Krebs cycle) (module M00009, complete in this genome):
1. Acetyl-CoA + Oxaloacetate <=> Citrate. Citrate + CoA <=> Acetyl-CoA + H2O + Oxaloacetate (R00351, EC 2.3.3.1, 2.3.3.5). Catalysed by citrate synthase: citZ (PU629_05940), PU629_11965, mmgD (PU629_16670).
2. Citrate <=> Isocitrate. Citrate <=> cis-Aconitate + H2O (R01325, EC 4.2.1.3). Catalysed by aconitate hydratase: acnA (PU629_12135). Then: Isocitrate <=> cis-Aconitate + H2O (R01900, EC 4.2.1.3). Catalysed by aconitate hydratase: acnA. Alternatively: Citrate <=> Isocitrate (R01324, EC 4.2.1.3). Catalysed by aconitate hydratase: acnA.
3. Isocitrate <=> 2-Oxoglutarate. Isocitrate + NADP+ <=> Oxalosuccinate + NADPH + H+ (R01899, EC 1.1.1.42). Catalysed by isocitrate dehydrogenase: icd (PU629_05945). Then: Oxalosuccinate <=> 2-Oxoglutarate + CO2 (R00268, EC 1.1.1.42). Catalysed by isocitrate dehydrogenase: icd. Alternatively: Isocitrate + NADP+ <=> 2-Oxoglutarate + CO2 + NADPH + H+ (R00267, EC 1.1.1.42). Catalysed by isocitrate dehydrogenase: icd.
4. 2-Oxoglutarate + Enzyme N6-(lipoyl)lysine => [Dihydrolipoyllysine-residue succinyltransferase] S-succinyldihydrolipoyllysine. 2-Oxoglutarate + Thiamin diphosphate <=> 3-Carboxy-1-hydroxypropyl-ThPP + CO2 (R00621, EC 1.2.4.2). Catalysed by 2-oxoglutarate dehydrogenase E1 component: PU629_07005. Then: 3-Carboxy-1-hydroxypropyl-ThPP + Enzyme N6-(lipoyl)lysine <=> [Dihydrolipoyllysine-residue succinyltransferase] S-succinyldihydrolipoyllysine + Thiamin diphosphate (R03316, EC 1.2.4.2). Catalysed by 2-oxoglutarate dehydrogenase E1 component: PU629_07005. Alternatively: 2-Oxoglutarate + Enzyme N6-(lipoyl)lysine <=> [Dihydrolipoyllysine-residue succinyltransferase] S-succinyldihydrolipoyllysine + CO2 (R01700, EC 1.2.4.2). Catalysed by 2-oxoglutarate dehydrogenase E1 component: PU629_07005.
5. [Dihydrolipoyllysine-residue succinyltransferase] S-succinyldihydrolipoyllysine => Succinyl-CoA + Enzyme N6-(dihydrolipoyl)lysine. Succinyl-CoA + Enzyme N6-(dihydrolipoyl)lysine <=> CoA + [Dihydrolipoyllysine-residue succinyltransferase] S-succinyldihydrolipoyllysine (R02570, EC 2.3.1.61). Catalysed by 2-oxoglutarate dehydrogenase E2 component (dihydrolipoamide succinyltransferase): odhB (PU629_07010).
6. Enzyme N6-(dihydrolipoyl)lysine <=> Enzyme N6-(lipoyl)lysine. Enzyme N6-(dihydrolipoyl)lysine + NAD+ <=> Enzyme N6-(lipoyl)lysine + NADH + H+ (R07618, EC 1.8.1.4). Catalysed by dihydrolipoyl dehydrogenase: lpdA (PU629_08225), lpdA (PU629_11245), lpdA (PU629_16615).
7. Succinyl-CoA <=> Succinate. ATP + Succinate + CoA <=> ADP + Orthophosphate + Succinyl-CoA (R00405, EC 6.2.1.5). Catalysed by succinyl-CoA synthetase alpha subunit: sucD (PU629_15760); succinyl-CoA synthetase beta subunit: sucC (PU629_15765). Alternatively: Succinyl-CoA + Acetate <=> Acetyl-CoA + Succinate (R10343, EC 2.8.3.18). Catalysed by succinyl-CoA:acetate CoA-transferase: PU629_00605, PU629_04060.
8. Succinate <=> Fumarate. Quinone + Succinate <=> Hydroquinone + Fumarate (R02164, EC 1.3.5.1). Catalysed by succinate dehydrogenase flavoprotein subunit: sdhA (PU629_06155); succinate dehydrogenase iron-sulfur subunit: sdhB (PU629_06160); succinate dehydrogenase cytochrome b subunit: PU629_06150.
9. Fumarate <=> (S)-Malate. (S)-Malate <=> Fumarate + H2O (R01082, EC 4.2.1.2). Catalysed by fumarate hydratase, class II: fumC (PU629_05360).
10. (S)-Malate <=> Oxaloacetate. (S)-Malate + Quinone <=> Oxaloacetate + Hydroquinone (R00361, EC 1.1.5.4). Catalysed by malate dehydrogenase (quinone): PU629_10975.

Tetrahydrofolate biosynthesis, GTP => THF (module M00126, complete in this genome):
1. GTP <=> Formamidopyrimidine nucleoside triphosphate. GTP + H2O <=> Formamidopyrimidine nucleoside triphosphate (R00428, EC 3.5.4.16). Catalysed by GTP cyclohydrolase IA: folE (PU629_14550), folE (PU629_20620).
2. Formamidopyrimidine nucleoside triphosphate <=> 2,5-Diaminopyrimidine nucleoside triphosphate. Formamidopyrimidine nucleoside triphosphate + H2O <=> 2,5-Diaminopyrimidine nucleoside triphosphate + Formate (R05046, EC 3.5.4.16). Catalysed by GTP cyclohydrolase IA: folE.
3. 2,5-Diaminopyrimidine nucleoside triphosphate <=> 2,5-Diamino-6-(5'-triphosphoryl-3',4'-trihydroxy-2'-oxopentyl)-amino-4-oxopyrimidine (R05048, EC 3.5.4.16). Catalysed by GTP cyclohydrolase IA: folE.
4. 2,5-Diamino-6-(5'-triphosphoryl-3',4'-trihydroxy-2'-oxopentyl)-amino-4-oxopyrimidine <=> 7,8-Dihydroneopterin 3'-triphosphate. 7,8-Dihydroneopterin 3'-triphosphate + H2O <=> 2,5-Diamino-6-(5'-triphosphoryl-3',4'-trihydroxy-2'-oxopentyl)-amino-4-oxopyrimidine (R04639, EC 3.5.4.16). Catalysed by GTP cyclohydrolase IA: folE.
5. 7,8-Dihydroneopterin 3'-triphosphate <=> Dihydroneopterin phosphate. 7,8-Dihydroneopterin 3'-triphosphate + H2O <=> Dihydroneopterin phosphate + Diphosphate (R04638, EC 3.6.1.67). Catalysed by dihydroneopterin triphosphate diphosphatase: PU629_09075.
6. Dihydroneopterin phosphate <=> 7,8-Dihydroneopterin. Reaction R04621. No gene is listed for this step.
7. 7,8-Dihydroneopterin <=> 6-(Hydroxymethyl)-7,8-dihydropterin. 7,8-Dihydroneopterin <=> Glycolaldehyde + 6-(Hydroxymethyl)-7,8-dihydropterin (R03504, EC 4.1.2.25). Catalysed by 7,8-dihydroneopterin aldolase/epimerase/oxygenase: folB (PU629_22025).
8. 6-(Hydroxymethyl)-7,8-dihydropterin <=> 6-Hydroxymethyl-7,8-dihydropterin diphosphate. ATP + 6-(Hydroxymethyl)-7,8-dihydropterin <=> AMP + 6-Hydroxymethyl-7,8-dihydropterin diphosphate (R03503, EC 2.7.6.3). Catalysed by 2-amino-4-hydroxy-6-hydroxymethyldihydropteridine diphosphokinase: folK (PU629_22020).
9. From the product of step 7: 6-(Hydroxymethyl)-7,8-dihydropterin <=> Dihydropteroate. 6-(Hydroxymethyl)-7,8-dihydropterin + 4-Aminobenzoate <=> Dihydropteroate + H2O (R03066, EC 2.5.1.15). Catalysed by dihydropteroate synthase: folP (PU629_22030).
10. From the product of step 8: 6-Hydroxymethyl-7,8-dihydropterin diphosphate <=> Dihydropteroate. 6-Hydroxymethyl-7,8-dihydropterin diphosphate + 4-Aminobenzoate <=> Diphosphate + Dihydropteroate (R03067, EC 2.5.1.15). Catalysed by dihydropteroate synthase: folP.
11. Dihydropteroate <=> Dihydrofolate. ATP + Dihydropteroate + L-Glutamate <=> ADP + Orthophosphate + Dihydrofolate (R02237, EC 6.3.2.12, 6.3.2.17). Catalysed by dihydrofolate synthase / folylpolyglutamate synthase: PU629_06665.
12. Dihydrofolate <=> Tetrahydrofolate. Tetrahydrofolate + NAD+ <=> Dihydrofolate + NADH + H+ (R00936, EC 1.5.1.3). Catalysed by dihydrofolate reductase: PU629_09425, PU629_11770. Alternatively: Tetrahydrofolate + NADP+ <=> Dihydrofolate + NADPH + H+ (R00939, EC 1.5.1.3). Catalysed by dihydrofolate reductase: PU629_09425, PU629_11770.

Pentose phosphate pathway (Pentose phosphate cycle) (module M00004, complete in this genome):
1. beta-D-Glucose 6-phosphate <=> D-Glucono-1,5-lactone 6-phosphate. beta-D-Glucose 6-phosphate + NADP+ <=> D-Glucono-1,5-lactone 6-phosphate + NADPH + H+ (R02736, EC 1.1.1.363, 1.1.1.49). Catalysed by glucose-6-phosphate 1-dehydrogenase: zwf (PU629_11845), zwf (PU629_12290). Alternatively: beta-D-Glucose 6-phosphate + NAD+ <=> D-Glucono-1,5-lactone 6-phosphate + NADH + H+ (R10907, EC 1.1.1.363). Catalysed by glucose-6-phosphate 1-dehydrogenase: zwf.
2. D-Glucono-1,5-lactone 6-phosphate <=> 6-Phospho-D-gluconate. D-Glucono-1,5-lactone 6-phosphate + H2O <=> 6-Phospho-D-gluconate (R02035, EC 3.1.1.31). Catalysed by 6-phosphogluconolactonase: PU629_09800.
3. 6-Phospho-D-gluconate <=> D-Ribulose 5-phosphate. 6-Phospho-D-gluconate + NADP+ <=> D-Ribulose 5-phosphate + CO2 + NADPH + H+ (R01528, EC 1.1.1.44). Catalysed by 6-phosphogluconate dehydrogenase: gndA (PU629_01015), gnd (PU629_12280). Alternatively: 6-Phospho-D-gluconate + NAD+ <=> D-Ribulose 5-phosphate + CO2 + NADH + H+ (R10221, EC 1.1.1.343). Catalysed by 6-phosphogluconate dehydrogenase: gndA, gnd.
4. D-Ribulose 5-phosphate <=> D-Xylulose 5-phosphate (R01529, EC 5.1.3.1). Catalysed by ribulose-phosphate 3-epimerase: PU629_12575.
5. From the product of step 3: D-Ribulose 5-phosphate <=> D-Ribose 5-phosphate. D-Ribose 5-phosphate <=> D-Ribulose 5-phosphate (R01056, EC 5.3.1.6). Catalysed by ribose 5-phosphate isomerase A: rpiA (PU629_18010); ribose 5-phosphate isomerase B: rpiB (PU629_02805), rpiB (PU629_20515).
6. D-Ribose 5-phosphate + D-Xylulose 5-phosphate <=> Sedoheptulose 7-phosphate + D-Glyceraldehyde 3-phosphate. Sedoheptulose 7-phosphate + D-Glyceraldehyde 3-phosphate <=> D-Ribose 5-phosphate + D-Xylulose 5-phosphate (R01641, EC 2.2.1.1). Catalysed by transketolase: tkt (PU629_12285), tkt (PU629_17285).
7. Sedoheptulose 7-phosphate + D-Glyceraldehyde 3-phosphate <=> D-Erythrose 4-phosphate + D-Fructose 6-phosphate (R08575, EC 2.2.1.2). Catalysed by transaldolase: fsa (PU629_12275), fsa (PU629_17280).
8. D-Erythrose 4-phosphate + D-Xylulose 5-phosphate <=> D-Fructose 6-phosphate + D-Glyceraldehyde 3-phosphate. D-Fructose 6-phosphate + D-Glyceraldehyde 3-phosphate <=> D-Erythrose 4-phosphate + D-Xylulose 5-phosphate (R01067, EC 2.2.1.1). Catalysed by transketolase: tkt.
9. D-Fructose 6-phosphate <=> alpha-D-Glucose 6-phosphate. alpha-D-Glucose 6-phosphate <=> D-Fructose 6-phosphate (R13199, EC 5.3.1.9). Catalysed by glucose-6-phosphate isomerase: PU629_12270; glucose-6-phosphate isomerase, archaeal: PU629_03085.
10. alpha-D-Glucose 6-phosphate <=> beta-D-Glucose 6-phosphate (R02739, EC 5.3.1.9). Catalysed by glucose-6-phosphate isomerase: PU629_12270; glucose-6-phosphate isomerase, archaeal: PU629_03085.

Valine/isoleucine biosynthesis, pyruvate => valine / 2-oxobutanoate => isoleucine (module M00019, complete in this genome):
1. Pyruvate <=> (S)-2-Acetolactate. (S)-2-Acetolactate + CO2 <=> 2 Pyruvate (R00226, EC 2.2.1.6). Catalysed by acetolactate synthase I/II/III large subunit: PU629_10250, ilvB (PU629_14835); acetolactate synthase I/III small subunit: ilvN (PU629_14830).
2. (S)-2-Acetolactate <=> 3-Hydroxy-3-methyl-2-oxobutanoic acid (R05071, EC 1.1.1.86). Catalysed by ketol-acid reductoisomerase: ilvC (PU629_14825).
3. 3-Hydroxy-3-methyl-2-oxobutanoic acid => (R)-2,3-Dihydroxy-3-methylbutanoate. (R)-2,3-Dihydroxy-3-methylbutanoate + NADP+ <=> 3-Hydroxy-3-methyl-2-oxobutanoic acid + NADPH + H+ (R04440, EC 1.1.1.86). Catalysed by ketol-acid reductoisomerase: ilvC.
  Alternative to steps 2-3: (S)-2-Acetolactate => (R)-2,3-Dihydroxy-3-methylbutanoate. (R)-2,3-Dihydroxy-3-methylbutanoate + NADP+ <=> (S)-2-Acetolactate + NADPH + H+ (R04439, EC 1.1.1.86). Catalysed by ketol-acid reductoisomerase: ilvC.
4. (R)-2,3-Dihydroxy-3-methylbutanoate <=> 3-Methyl-2-oxobutanoic acid. (R)-2,3-Dihydroxy-3-methylbutanoate <=> 3-Methyl-2-oxobutanoic acid + H2O (R04441, EC 4.2.1.9). Catalysed by dihydroxy-acid dehydratase: ilvD (PU629_14840).
5. 3-Methyl-2-oxobutanoic acid <=> L-Valine. L-Valine + 2-Oxoglutarate <=> 3-Methyl-2-oxobutanoic acid + L-Glutamate (R01214, EC 2.6.1.42). Catalysed by branched-chain amino acid aminotransferase: PU629_16920.
6. New starting compound: 2-Oxobutanoate <=> (S)-2-Aceto-2-hydroxybutanoate. Pyruvate + 2-Oxobutanoate <=> (S)-2-Aceto-2-hydroxybutanoate + CO2 (R08648, EC 2.2.1.6). Catalysed by acetolactate synthase I/II/III large subunit: PU629_10250, ilvB; acetolactate synthase I/III small subunit: ilvN.
7. (S)-2-Aceto-2-hydroxybutanoate <=> (R)-3-Hydroxy-3-methyl-2-oxopentanoate (R05069, EC 1.1.1.86). Catalysed by ketol-acid reductoisomerase: ilvC.
8. (R)-3-Hydroxy-3-methyl-2-oxopentanoate => (R)-2,3-Dihydroxy-3-methylpentanoate. (R)-2,3-Dihydroxy-3-methylpentanoate + NADP+ <=> (R)-3-Hydroxy-3-methyl-2-oxopentanoate + NADPH + H+ (R05068, EC 1.1.1.86). Catalysed by ketol-acid reductoisomerase: ilvC.
9. (R)-2,3-Dihydroxy-3-methylpentanoate <=> (S)-3-Methyl-2-oxopentanoic acid. (R)-2,3-Dihydroxy-3-methylpentanoate <=> (S)-3-Methyl-2-oxopentanoic acid + H2O (R05070, EC 4.2.1.9). Catalysed by dihydroxy-acid dehydratase: ilvD.
10. (S)-3-Methyl-2-oxopentanoic acid <=> L-Isoleucine. L-Isoleucine + 2-Oxoglutarate <=> (S)-3-Methyl-2-oxopentanoic acid + L-Glutamate (R02199, EC 2.6.1.42). Catalysed by branched-chain amino acid aminotransferase: PU629_16920.

De novo purine biosynthesis, PRPP + glutamine => IMP (module M00048, complete in this genome):
1. 5-Phospho-alpha-D-ribose 1-diphosphate + L-Glutamine <=> 5-Phosphoribosylamine. 5-Phosphoribosylamine + Diphosphate + L-Glutamate <=> L-Glutamine + 5-Phospho-alpha-D-ribose 1-diphosphate + H2O (R01072, EC 2.4.2.14). Catalysed by amidophosphoribosyltransferase: purF (PU629_20215).
2. 5-Phosphoribosylamine <=> 5'-Phosphoribosylglycinamide. ATP + 5-Phosphoribosylamine + Glycine <=> ADP + Orthophosphate + 5'-Phosphoribosylglycinamide (R04144, EC 6.3.4.13). Catalysed by phosphoribosylamine---glycine ligase: purD (PU629_20195).
3. 5'-Phosphoribosylglycinamide <=> 5'-Phosphoribosyl-N-formylglycinamide. 10-Formyltetrahydrofolate + 5'-Phosphoribosylglycinamide <=> Tetrahydrofolate + 5'-Phosphoribosyl-N-formylglycinamide (R04325, EC 2.1.2.2). Catalysed by phosphoribosylglycinamide formyltransferase 1: purN (PU629_20205).
4. 5'-Phosphoribosyl-N-formylglycinamide <=> 2-(Formamido)-N1-(5'-phosphoribosyl)acetamidine. ATP + 5'-Phosphoribosyl-N-formylglycinamide + L-Glutamine + H2O <=> ADP + Orthophosphate + 2-(Formamido)-N1-(5'-phosphoribosyl)acetamidine + L-Glutamate (R04463, EC 6.3.5.3). Catalysed by phosphoribosylformylglycinamidine synthase subunit PurS: purS (PU629_20230); phosphoribosylformylglycinamidine synthase subunit PurQ / glutaminase: purQ (PU629_20225); phosphoribosylformylglycinamidine synthase subunit PurL: purL (PU629_20220).
5. 2-(Formamido)-N1-(5'-phosphoribosyl)acetamidine <=> Aminoimidazole ribotide. ATP + 2-(Formamido)-N1-(5'-phosphoribosyl)acetamidine <=> ADP + Orthophosphate + Aminoimidazole ribotide (R04208, EC 6.3.3.1). Catalysed by phosphoribosylformylglycinamidine cyclo-ligase: purM (PU629_20210).
6. Aminoimidazole ribotide <=> 5-Carboxyamino-1-(5-phospho-D-ribosyl)imidazole. ATP + Aminoimidazole ribotide + HCO3- <=> ADP + Orthophosphate + 5-Carboxyamino-1-(5-phospho-D-ribosyl)imidazole (R07404, EC 6.3.4.18). Catalysed by 5-(carboxyamino)imidazole ribonucleotide synthase: purK (PU629_20245).
7. 5-Carboxyamino-1-(5-phospho-D-ribosyl)imidazole <=> 1-(5-Phospho-D-ribosyl)-5-amino-4-imidazolecarboxylate (R07405, EC 5.4.99.18). Catalysed by 5-(carboxyamino)imidazole ribonucleotide mutase: purE (PU629_20250).
8. 1-(5-Phospho-D-ribosyl)-5-amino-4-imidazolecarboxylate <=> 1-(5'-Phosphoribosyl)-5-amino-4-(N-succinocarboxamide)-imidazole. ATP + 1-(5-Phospho-D-ribosyl)-5-amino-4-imidazolecarboxylate + L-Aspartate <=> ADP + Orthophosphate + 1-(5'-Phosphoribosyl)-5-amino-4-(N-succinocarboxamide)-imidazole (R04591, EC 6.3.2.6). Catalysed by phosphoribosylaminoimidazole-succinocarboxamide synthase: PU629_20235.
9. 1-(5'-Phosphoribosyl)-5-amino-4-(N-succinocarboxamide)-imidazole <=> 1-(5'-Phosphoribosyl)-5-amino-4-imidazolecarboxamide. 1-(5'-Phosphoribosyl)-5-amino-4-(N-succinocarboxamide)-imidazole <=> Fumarate + 1-(5'-Phosphoribosyl)-5-amino-4-imidazolecarboxamide (R04559, EC 4.3.2.2). Catalysed by adenylosuccinate lyase: purB (PU629_20240).
10. 1-(5'-Phosphoribosyl)-5-amino-4-imidazolecarboxamide <=> 1-(5'-Phosphoribosyl)-5-formamido-4-imidazolecarboxamide. 10-Formyltetrahydrofolate + 1-(5'-Phosphoribosyl)-5-amino-4-imidazolecarboxamide <=> Tetrahydrofolate + 1-(5'-Phosphoribosyl)-5-formamido-4-imidazolecarboxamide (R04560, EC 2.1.2.3). Catalysed by phosphoribosylaminoimidazolecarboxamide formyltransferase / IMP cyclohydrolase: purH (PU629_20200).
11. 1-(5'-Phosphoribosyl)-5-formamido-4-imidazolecarboxamide <=> IMP. IMP + H2O <=> 1-(5'-Phosphoribosyl)-5-formamido-4-imidazolecarboxamide (R01127, EC 3.5.4.10). Catalysed by phosphoribosylaminoimidazolecarboxamide formyltransferase / IMP cyclohydrolase: purH.

Glycolysis (Embden-Meyerhof pathway), glucose => pyruvate (module M00001, complete in this genome):
1. alpha-D-Glucose <=> alpha-D-Glucose 6-phosphate. ATP + alpha-D-Glucose <=> ADP + alpha-D-Glucose 6-phosphate (R01786, EC 2.7.1.2). Catalysed by glucokinase: PU629_01980, PU629_07925, PU629_11315.
2. alpha-D-Glucose 6-phosphate <=> D-Fructose 6-phosphate. Reaction R13199 (PU629_12270, PU629_03085), as in step 9 of module M00004.
3. D-Fructose 6-phosphate <=> D-Fructose 1,6-bisphosphate. ATP + D-Fructose 6-phosphate <=> ADP + D-Fructose 1,6-bisphosphate (R00756, EC 2.7.1.11). Catalysed by 6-phosphofructokinase 1: pfkA (PU629_05915).
4. D-Fructose 1,6-bisphosphate <=> Glycerone phosphate + D-Glyceraldehyde 3-phosphate (R01068, EC 4.1.2.13). Catalysed by fructose-bisphosphate aldolase, class I: PU629_10125; fructose-bisphosphate aldolase, class II: fba (PU629_01665).
5. Glycerone phosphate <=> D-Glyceraldehyde 3-phosphate. D-Glyceraldehyde 3-phosphate <=> Glycerone phosphate (R01015, EC 5.3.1.1). Catalysed by triosephosphate isomerase (TIM): tpiA (PU629_04540).
6. D-Glyceraldehyde 3-phosphate <=> 3-Phospho-D-glyceroyl phosphate. D-Glyceraldehyde 3-phosphate + Orthophosphate + NAD+ <=> 3-Phospho-D-glyceroyl phosphate + NADH + H+ (R01061, EC 1.2.1.12). Catalysed by glyceraldehyde 3-phosphate dehydrogenase (phosphorylating): gap (PU629_04530).
7. 3-Phospho-D-glyceroyl phosphate <=> 3-Phospho-D-glycerate. ATP + 3-Phospho-D-glycerate <=> ADP + 3-Phospho-D-glyceroyl phosphate (R01512, EC 2.7.2.3). Catalysed by phosphoglycerate kinase: PU629_04535.
8. 3-Phospho-D-glycerate <=> 2-Phospho-D-glycerate. 2-Phospho-D-glycerate <=> 3-Phospho-D-glycerate (R01518, EC 5.4.2.11, 5.4.2.12). Catalysed by 2,3-bisphosphoglycerate-dependent phosphoglycerate mutase: PU629_09080, gpmA (PU629_10135), PU629_19955; 2,3-bisphosphoglycerate-independent phosphoglycerate mutase: gpmI (PU629_04545).
9. 2-Phospho-D-glycerate <=> Phosphoenolpyruvate. 2-Phospho-D-glycerate <=> Phosphoenolpyruvate + H2O (R00658, EC 4.2.1.11). Catalysed by enolase 1/2/3: eno (PU629_04550).
10. Phosphoenolpyruvate <=> Pyruvate. ATP + Pyruvate <=> ADP + Phosphoenolpyruvate (R00200, EC 2.7.1.40). Catalysed by pyruvate kinase: pyk (PU629_05920).

Lysine biosynthesis, acetyl-DAP pathway, aspartate => lysine (module M00525, complete in this genome):
1. L-Aspartate <=> 4-Phospho-L-aspartate. ATP + L-Aspartate <=> ADP + 4-Phospho-L-aspartate (R00480, EC 2.7.2.4). Catalysed by aspartate kinase: PU629_06140, dapG (PU629_15600).
2. 4-Phospho-L-aspartate <=> L-Aspartate 4-semialdehyde. L-Aspartate 4-semialdehyde + Orthophosphate + NADP+ <=> 4-Phospho-L-aspartate + NADPH + H+ (R02291, EC 1.2.1.11). Catalysed by aspartate-semialdehyde dehydrogenase: asd (PU629_15605).
3. L-Aspartate 4-semialdehyde <=> (2S,4S)-4-Hydroxy-2,3,4,5-tetrahydrodipicolinate. L-Aspartate 4-semialdehyde + Pyruvate <=> (2S,4S)-4-Hydroxy-2,3,4,5-tetrahydrodipicolinate + H2O (R10147, EC 4.3.3.7). Catalysed by 4-hydroxy-tetrahydrodipicolinate synthase: PU629_13145, PU629_13150, dapA (PU629_15595).
4. (2S,4S)-4-Hydroxy-2,3,4,5-tetrahydrodipicolinate <=> 2,3,4,5-Tetrahydrodipicolinate. 2,3,4,5-Tetrahydrodipicolinate + NAD+ + H2O <=> (2S,4S)-4-Hydroxy-2,3,4,5-tetrahydrodipicolinate + NADH + H+ (R04198, EC 1.17.1.8). Catalysed by 4-hydroxy-tetrahydrodipicolinate reductase: dapB (PU629_14360). Alternatively: 2,3,4,5-Tetrahydrodipicolinate + NADP+ + H2O <=> (2S,4S)-4-Hydroxy-2,3,4,5-tetrahydrodipicolinate + NADPH + H+ (R04199, EC 1.17.1.8). Catalysed by 4-hydroxy-tetrahydrodipicolinate reductase: dapB.
5. 2,3,4,5-Tetrahydrodipicolinate <=> N-Acetyl-L-2-amino-6-oxopimelate. 2,3,4,5-Tetrahydrodipicolinate + Acetyl-CoA + H2O <=> N-Acetyl-L-2-amino-6-oxopimelate + CoA (R04364, EC 2.3.1.89). Catalysed by tetrahydrodipicolinate N-acetyltransferase: dapD (PU629_16745).
6. N-Acetyl-L-2-amino-6-oxopimelate <=> N6-Acetyl-LL-2,6-diaminoheptanedioate. N6-Acetyl-LL-2,6-diaminoheptanedioate + 2-Oxoglutarate <=> N-Acetyl-L-2-amino-6-oxopimelate + L-Glutamate (R04467, EC 2.6.1.-). Catalysed by aminotransferase: PU629_08010.
